A KEGG organism pathway
Organism: Helicobacter pylori OK113 (Prokaryotes > Bacteria > Campylobacterota > Helicobacter)
Genes are placed on KEGG's reference pathway by orthology. The organism may not use every step.

## Genes
- mfd (HPOK113_1487): transcription-repair coupling factor [K03723; EC 5.6.2.4]
- uvrA (HPOK113_0715): excinuclease ABC subunit [K03701]
- uvrB (HPOK113_1075): excinuclease ABC subunit [K03702]
- uvrC (HPOK113_0835): excinuclease ABC subunit [K03703]

This pathway is Nucleotide excision repair - Helicobacter pylori OK113.
KEGG pathway hpyo03420
Class: Genetic Information Processing > Replication and repair
